Peptide metabolism in Streptococcus pneumoniae GA56113
Subsystem of AGORA2 Streptococcus pneumoniae GA56113, a genome-scale metabolic model of Streptococcus pneumoniae GA56113, version 2.01. It holds 18 reactions and 2 genes.

1. Hydrolysis of L-alanyl-L-aspartate, EC 3.4.11.23
   L-alanyl-L-aspartate + H2O ⇌ L-alanine + L-aspartate  (cytosol)
   Genes: CN22_RS08720 or CN22_RS04520

2. Hydrolysis of L-alanyl-L-glutamine, EC 3.4.11.23
   L-alanyl-L-glutamine + H2O ⇌ L-alanine + L-glutamine  (cytosol)
   Genes: CN22_RS08720 or CN22_RS04520

3. Hydrolysis of L-alanyl-L-glutamate, EC 3.4.11.23
   L-alanyl-L-glutamate + H2O ⇌ L-alanine + L-glutamate  (cytosol)
   Genes: CN22_RS08720 or CN22_RS04520

4. Hydrolysis of L-alanylglycine, EC 3.4.11.23
   L-alanylglycine + H2O ⇌ L-alanine + Glycine  (cytosol)
   Genes: CN22_RS08720 or CN22_RS04520

5. Hydrolysis of L-alanyl-L-histidine, EC 3.4.11.23
   L-alanyl-L-histidine + H2O ⇌ L-alanine + L-histidine  (cytosol)
   Genes: CN22_RS08720 or CN22_RS04520

6. Hydrolysis of L-alanyl-L-leucine, EC 3.4.11.23
   L-alanyl-L-leucine + H2O ⇌ L-alanine + L-leucine  (cytosol)
   Genes: CN22_RS08720 or CN22_RS04520

7. Hydrolysis of L-alanyl-L-threonine, EC 3.4.11.23
   L-alanyl-L-threonine + H2O ⇌ L-alanine + L-threonine  (cytosol)
   Genes: CN22_RS08720 or CN22_RS04520

8. Hydrolysis of L-methionyl-L-alanine, EC 3.4.11.23
   H2O + L-methionyl-L-alanine ⇌ L-alanine + L-methionine  (cytosol)
   Genes: CN22_RS08720 or CN22_RS04520

9. Hydrolysis of Glycyl-L-methionine, EC 3.4.11.23
   Glycyl-L-methionine + H2O ⇌ Glycine + L-methionine  (cytosol)
   Genes: CN22_RS08720 or CN22_RS04520

10. Hydrolysis of Glycyl-L-asparagine, EC 3.4.11.23
   Glycyl-L-asparagine + H2O ⇌ L-asparagine + Glycine  (cytosol)
   Genes: CN22_RS08720 or CN22_RS04520

11. Hydrolysis of Glycyl-L-aspartate, EC 3.4.11.23
   Glycyl-L-aspartate + H2O ⇌ L-aspartate + Glycine  (cytosol)
   Genes: CN22_RS08720 or CN22_RS04520

12. Hydrolysis of Glycyl-L-glutamine, EC 3.4.11.23
   Glycyl-L-glutamine + H2O ⇌ L-glutamine + Glycine  (cytosol)
   Genes: CN22_RS08720 or CN22_RS04520

13. Hydrolysis of Glycyl-L-glutamate, EC 3.4.11.23
   Glycyl-L-glutamate + H2O ⇌ L-glutamate + Glycine  (cytosol)
   Genes: CN22_RS08720 or CN22_RS04520

14. Hydrolysis of Glycylleucine, EC 3.4.11.2
   Glycylleucine + H2O ⇌ Glycine + L-leucine  (cytosol)
   Genes: CN22_RS08720 or CN22_RS04520

15. Hydrolysis of Glycylphenylalanine, EC 3.4.11.2
   Glycylphenylalanine + H2O ⇌ Glycine + L-phenylalanine  (cytosol)
   Genes: CN22_RS08720 or CN22_RS04520

16. Hydrolysis of Prolylglycine, EC 3.4.13.18
   Glycylproline + H2O ⇌ Glycine + L-proline  (cytosol)
   Genes: CN22_RS08720 or CN22_RS04520

17. Hydrolysis of Glycyl-L-tyrosine, EC 3.4.11.23
   Glycyl-L-tyrosine + H2O ⇌ Glycine + L-tyrosine  (cytosol)
   Genes: CN22_RS08720 or CN22_RS04520

18. Gly-Cys aminopeptidase
   Gly-Cys + H2O → L-cysteine + Glycine  (cytosol)
   Genes: CN22_RS08720 or CN22_RS04520